# Biosynthesis of nucleotide sugars - Listeria innocua (serotype 6a)
KEGG pathway lin01250
Organism: Listeria innocua (serotype 6a) (Prokaryotes > Bacteria > Bacilli > Listeria)
Projected from a reference pathway through KEGG orthologs, so not all of it need apply to this organism.
Class: Pathway map

UDP-MurNAc biosynthesis, Fru-6P => UDP-MurNAc (module M00995, complete in this genome)
Step 1: D-Fructose 6-phosphate => D-Glucosamine 6-phosphate. L-Glutamine + D-Fructose 6-phosphate <=> L-Glutamate + D-Glucosamine 6-phosphate (R00768, EC 2.6.1.16). Catalysed by glutamine---fructose-6-phosphate transaminase (isomerizing): lin0734.
Step 2: D-Glucosamine 6-phosphate => alpha-D-Glucosamine 1-phosphate. alpha-D-Glucosamine 1-phosphate <=> D-Glucosamine 6-phosphate (R02060, EC 5.4.2.10). Catalysed by phosphoglucosamine mutase: lin2223.
Step 3: alpha-D-Glucosamine 1-phosphate => N-Acetyl-alpha-D-glucosamine 1-phosphate. Acetyl-CoA + alpha-D-Glucosamine 1-phosphate <=> CoA + N-Acetyl-alpha-D-glucosamine 1-phosphate (R05332, EC 2.3.1.157). Catalysed by bifunctional UDP-N-acetylglucosamine pyrophosphorylase / glucosamine-1-phosphate N-acetyltransferase: gcaD.
Step 4: N-Acetyl-alpha-D-glucosamine 1-phosphate => UDP-N-acetyl-alpha-D-glucosamine. UTP + N-Acetyl-alpha-D-glucosamine 1-phosphate <=> Diphosphate + UDP-N-acetyl-alpha-D-glucosamine (R00416, EC 2.7.7.23). Catalysed by bifunctional UDP-N-acetylglucosamine pyrophosphorylase / glucosamine-1-phosphate N-acetyltransferase: gcaD.
Step 5: UDP-N-acetyl-alpha-D-glucosamine => UDP-N-acetyl-3-(1-carboxyvinyl)-D-glucosamine. Phosphoenolpyruvate + UDP-N-acetyl-alpha-D-glucosamine <=> UDP-N-acetyl-3-(1-carboxyvinyl)-D-glucosamine + Orthophosphate (R00660, EC 2.5.1.7). Catalysed by UDP-N-acetylglucosamine 1-carboxyvinyltransferase: murA, murZ.
Step 6: UDP-N-acetyl-3-(1-carboxyvinyl)-D-glucosamine => UDP-N-acetylmuramate. UDP-N-acetylmuramate + NAD+ <=> UDP-N-acetyl-3-(1-carboxyvinyl)-D-glucosamine + NADH + H+ (R03191, EC 1.3.1.98). Catalysed by UDP-N-acetylmuramate dehydrogenase: lin1459. Alternatively: UDP-N-acetylmuramate + NADP+ <=> UDP-N-acetyl-3-(1-carboxyvinyl)-D-glucosamine + NADPH + H+ (R03192, EC 1.3.1.98). Catalysed by UDP-N-acetylmuramate dehydrogenase: lin1459.

UDP-Glc biosynthesis, Glc => UDP-Glc (module M00549, complete in this genome)
Step 1: alpha-D-Glucose => alpha-D-Glucose 6-phosphate. ATP + alpha-D-Glucose <=> ADP + alpha-D-Glucose 6-phosphate (R01786, EC 2.7.1.2). Catalysed by glucokinase: lin1376.
Step 2: alpha-D-Glucose 6-phosphate => D-Glucose 1-phosphate. D-Glucose 1-phosphate <=> alpha-D-Glucose 6-phosphate (R00959, EC 5.4.2.2). Catalysed by phosphoglucomutase: lin2618.
Step 3: D-Glucose 1-phosphate => UDP-glucose. UTP + D-Glucose 1-phosphate <=> Diphosphate + UDP-glucose (R00289, EC 2.7.7.9). Catalysed by UTP--glucose-1-phosphate uridylyltransferase: lin1070.

GDP-Man biosynthesis, Fru-6P => GDP-Man (module M01000, partly present)
Step 1: D-Fructose 6-phosphate <=> D-Mannose 6-phosphate. D-Mannose 6-phosphate <=> D-Fructose 6-phosphate (R00772, EC 5.3.1.8). Catalysed by mannose-6-phosphate isomerase: lin2215.
Step 2: D-Mannose 6-phosphate <=> D-Mannose 1-phosphate (R01818, EC 5.4.2.8). Catalysed by phosphomannomutase: lin0858.
Step 3: D-Mannose 1-phosphate => GDP-mannose. Reaction R00885. No gene is listed for this step.

Further reactions
- UDP-N-acetyl-alpha-D-glucosamine <=> UDP-N-acetyl-D-mannosamine (R00420, EC 5.1.3.14). Catalysed by UDP-N-acetylglucosamine 2-epimerase (non-hydrolysing): lin2681.
- UDP-glucose <=> UDP-alpha-D-galactose (R00291, EC 5.1.3.2). Catalysed by UDP-glucose 4-epimerase: galE.
- alpha-D-Glucose 6-phosphate <=> D-Fructose 6-phosphate (R13199, EC 5.3.1.9). Catalysed by glucose-6-phosphate isomerase: pgi.
- D-Fructose => D-Fructose 6-phosphate. ATP + D-Fructose <=> ADP + D-Fructose 6-phosphate (R00760, EC 2.7.1.4). Catalysed by fructokinase: lin0809.

Modules complete in this genome
- UDP-Glc biosynthesis, Glc => UDP-Glc (M00549)
- UDP-GlcNAc biosynthesis, prokaryotes, Fru-6P => UDP-GlcNAc (M00909)
- UDP-MurNAc biosynthesis, Fru-6P => UDP-MurNAc (M00995)
